A KEGG organism pathway
Organism: Stenotrophomonas sp. MYb57 (Prokaryotes > Bacteria > other Gammaproteobacteria > Stenotrophomonas)
Genes are placed on KEGG's reference pathway by orthology. The organism may not use every step.

## Reaction sequence 1 (genes listed for only part of it)
1. D-Glyceraldehyde 3-phosphate + Pyruvate <=> 1-Deoxy-D-xylulose 5-phosphate. Pyruvate + D-Glyceraldehyde 3-phosphate <=> 1-Deoxy-D-xylulose 5-phosphate + CO2 (R05636, EC 2.2.1.7). Catalysed by 1-deoxy-D-xylulose-5-phosphate synthase: CLM74_14715.
2. 1-Deoxy-D-xylulose 5-phosphate => 2-C-Methyl-D-erythritol 4-phosphate. 2-C-Methyl-D-erythritol 4-phosphate + NADP+ <=> 1-Deoxy-D-xylulose 5-phosphate + NADPH + H+ (R05688, EC 1.1.1.267). Catalysed by 1-deoxy-D-xylulose-5-phosphate reductoisomerase: CLM74_07205.
3. 2-C-Methyl-D-erythritol 4-phosphate => 4-(Cytidine 5'-diphospho)-2-C-methyl-D-erythritol. 2-C-Methyl-D-erythritol 4-phosphate + CTP <=> 4-(Cytidine 5'-diphospho)-2-C-methyl-D-erythritol + Diphosphate (R05633, EC 2.7.7.60). Catalysed by 2-C-methyl-D-erythritol 4-phosphate cytidylyltransferase: CLM74_08275.
4. 4-(Cytidine 5'-diphospho)-2-C-methyl-D-erythritol => 2-Phospho-4-(cytidine 5'-diphospho)-2-C-methyl-D-erythritol. 4-(Cytidine 5'-diphospho)-2-C-methyl-D-erythritol + ATP <=> 2-Phospho-4-(cytidine 5'-diphospho)-2-C-methyl-D-erythritol + ADP (R05634, EC 2.7.1.148). Catalysed by 4-diphosphocytidyl-2-C-methyl-D-erythritol kinase: CLM74_03900.
5. 2-Phospho-4-(cytidine 5'-diphospho)-2-C-methyl-D-erythritol => 2-C-Methyl-D-erythritol 2,4-cyclodiphosphate. 2-Phospho-4-(cytidine 5'-diphospho)-2-C-methyl-D-erythritol <=> 2-C-Methyl-D-erythritol 2,4-cyclodiphosphate + CMP (R05637, EC 4.6.1.12). Catalysed by 2-C-methyl-D-erythritol 2,4-cyclodiphosphate synthase: ispF (CLM74_08280).
6. 2-C-Methyl-D-erythritol 2,4-cyclodiphosphate => 1-Hydroxy-2-methyl-2-butenyl 4-diphosphate. 2-C-Methyl-D-erythritol 2,4-cyclodiphosphate + 2 Reduced ferredoxin <=> 1-Hydroxy-2-methyl-2-butenyl 4-diphosphate + H2O + 2 Oxidized ferredoxin (R08689, EC 1.17.7.1). Catalysed by (E)-4-hydroxy-3-methylbut-2-enyl-diphosphate synthase: CLM74_08610. Alternatively: 1-Hydroxy-2-methyl-2-butenyl 4-diphosphate + H2O + Oxidized flavodoxin <=> 2-C-Methyl-D-erythritol 2,4-cyclodiphosphate + Reduced flavodoxin (R10859, EC 1.17.7.3). Catalysed by (E)-4-hydroxy-3-methylbut-2-enyl-diphosphate synthase: CLM74_08610.
7. 1-Hydroxy-2-methyl-2-butenyl 4-diphosphate => Isopentenyl diphosphate. 1-Hydroxy-2-methyl-2-butenyl 4-diphosphate + 2 Reduced ferredoxin + 2 H+ <=> Isopentenyl diphosphate + 2 Oxidized ferredoxin + H2O (R05884, EC 1.17.7.4). Catalysed by 4-hydroxy-3-methylbut-2-en-1-yl diphosphate reductase: CLM74_06010.
8. Isopentenyl diphosphate <=> Dimethylallyl diphosphate. Reaction R01123. No gene is listed for this step.

## Reaction sequence 2 (genes listed for only part of it)
1. Dimethylallyl diphosphate + Isopentenyl diphosphate => Geranyl diphosphate. Dimethylallyl diphosphate + Isopentenyl diphosphate <=> Diphosphate + Geranyl diphosphate (R01658, EC 2.5.1.1). Catalysed by farnesyl diphosphate synthase: CLM74_15380.
2. Geranyl diphosphate + Isopentenyl diphosphate => trans,trans-Farnesyl diphosphate. Geranyl diphosphate + Isopentenyl diphosphate <=> Diphosphate + trans,trans-Farnesyl diphosphate (R02003, EC 2.5.1.10). Catalysed by farnesyl diphosphate synthase: CLM74_15380.
3. trans,trans-Farnesyl diphosphate + Isopentenyl diphosphate => Geranylgeranyl diphosphate. Reaction R02061. No gene is listed for this step.

## Further reactions
Acetyl-CoA <=> Acetoacetyl-CoA. 2 Acetyl-CoA <=> CoA + Acetoacetyl-CoA (R00238, EC 2.3.1.9). Catalysed by acetyl-CoA C-acetyltransferase: CLM74_00680, CLM74_15685.
1-Hydroxy-2-methyl-2-butenyl 4-diphosphate => Dimethylallyl diphosphate. Dimethylallyl diphosphate + 2 Oxidized ferredoxin + H2O <=> 1-Hydroxy-2-methyl-2-butenyl 4-diphosphate + 2 Reduced ferredoxin + 2 H+ (R08210, EC 1.17.7.4). Catalysed by 4-hydroxy-3-methylbut-2-en-1-yl diphosphate reductase: CLM74_06010.
trans,trans-Farnesyl diphosphate => di-trans,poly-cis-Undecaprenyl diphosphate. trans,trans-Farnesyl diphosphate + 8 Isopentenyl diphosphate <=> di-trans,poly-cis-Undecaprenyl diphosphate + 8 Diphosphate (R06447, EC 2.5.1.31). Catalysed by undecaprenyl diphosphate synthase: uppS (CLM74_07215).
trans,trans-Farnesyl diphosphate => all-trans-Octaprenyl diphosphate. trans,trans-Farnesyl diphosphate + 5 Isopentenyl diphosphate <=> all-trans-Octaprenyl diphosphate + 5 Diphosphate (R09248, EC 2.5.1.90). Catalysed by octaprenyl-diphosphate synthase: CLM74_05435.

Name of this pathway: Terpenoid backbone biosynthesis - Stenotrophomonas sp. MYb57
KEGG pathway stem00900
Class: Metabolism > Metabolism of terpenoids and polyketides

Terpenoids, also known as isoprenoids, are a large class of natural products consisting of isoprene (C5) units. There are two biosynthetic pathways, the mevalonate pathway and the non-mevalonate pathway or the MEP/DOXP pathway, for the terpenoid building blocks: isopentenyl diphosphate (IPP) and dimethylallyl diphosphate (DMAPP). The action of prenyltransferases then generates higher-order building blocks: geranyl diphosphate (GPP), farsenyl diphosphate (FPP), and geranylgeranyl diphosphate (GGPP), which are the precursors of monoterpenoids (C10), sesquiterpenoids (C15), and diterpenoids (C20), respectively. Condensation of these building blocks gives rise to the precursors of sterols (C30) and carotenoids (C40). The MEP/DOXP pathway is absent in higher animals and fungi, but in green plants the MEP/DOXP and mevalonate pathways co-exist in separate cellular compartments. The MEP/DOXP pathway, operating in the plastids, is responsible for the formation of essential oil monoterpenes and linalyl acetate, some sesquiterpenes, diterpenes, and carotenoids and phytol. The mevalonate pathway, operating in the cytosol, gives rise to triterpenes, sterols, and most sesquiterpenes.
